Pantothenate and CoA biosynthesis - Bacillus mycoides ATCC 6462
KEGG pathway bmyo00770
Organism: Bacillus mycoides ATCC 6462 (Prokaryotes > Bacteria > Bacilli > Bacillus)
The steps and any description are KEGG's general ones. This genome's genes are matched to them by orthology.
Class: Metabolism > Metabolism of cofactors and vitamins

## Pantothenate biosynthesis, valine/L-aspartate => pantothenate (module M00119, complete in this genome)
1. L-Valine <=> 3-Methyl-2-oxobutanoic acid. L-Valine + 2-Oxoglutarate <=> 3-Methyl-2-oxobutanoic acid + L-Glutamate (R01214, EC 2.6.1.42). Catalysed by branched-chain amino acid aminotransferase: ilvE (BG05_4131), ilvE (BG05_4495).
2. 3-Methyl-2-oxobutanoic acid => 2-Dehydropantoate. 5,10-Methylenetetrahydrofolate + 3-Methyl-2-oxobutanoic acid + H2O <=> Tetrahydrofolate + 2-Dehydropantoate (R01226, EC 2.1.2.11). Catalysed by 3-methyl-2-oxobutanoate hydroxymethyltransferase: panB (BG05_4352).
3. 2-Dehydropantoate <=> (R)-Pantoate. (R)-Pantoate + NADP+ <=> 2-Dehydropantoate + NADPH + H+ (R02472, EC 1.1.1.169). Catalysed by 2-dehydropantoate 2-reductase: BG05_2104, BG05_4110.
4. New starting compound: L-Aspartate => beta-Alanine. L-Aspartate <=> beta-Alanine + CO2 (R00489, EC 4.1.1.11). Catalysed by aspartate 1-decarboxylase: panD (BG05_4350).
5. (R)-Pantoate + beta-Alanine => Pantothenate. ATP + (R)-Pantoate + beta-Alanine <=> AMP + Diphosphate + Pantothenate (R02473, EC 6.3.2.1). Catalysed by pantoate--beta-alanine ligase: panC (BG05_4351).

## Coenzyme A biosynthesis, pantothenate => CoA (module M00120, complete in this genome)
1. Pantothenate => D-4'-Phosphopantothenate. ATP + Pantothenate <=> ADP + D-4'-Phosphopantothenate (R03018, EC 2.7.1.33). Catalysed by type III pantothenate kinase: coaX (BG05_439); type II pantothenate kinase: coaA (BG05_3120).
2. D-4'-Phosphopantothenate => (R)-4'-Phosphopantothenoyl-L-cysteine. CTP + D-4'-Phosphopantothenate + L-Cysteine <=> CMP + Diphosphate + (R)-4'-Phosphopantothenoyl-L-cysteine (R04231, EC 6.3.2.5). Catalysed by phosphopantothenoylcysteine decarboxylase / phosphopantothenate---cysteine ligase: coaBC (BG05_2155).
3. (R)-4'-Phosphopantothenoyl-L-cysteine => Pantetheine 4'-phosphate. (R)-4'-Phosphopantothenoyl-L-cysteine <=> Pantetheine 4'-phosphate + CO2 (R03269, EC 4.1.1.36). Catalysed by phosphopantothenoylcysteine decarboxylase / phosphopantothenate---cysteine ligase: coaBC.
4. Pantetheine 4'-phosphate <=> Dephospho-CoA. ATP + Pantetheine 4'-phosphate <=> Diphosphate + Dephospho-CoA (R03035, EC 2.7.7.3). Catalysed by pantetheine-phosphate adenylyltransferase: coaD (BG05_2096).
5. Dephospho-CoA => CoA. ATP + Dephospho-CoA <=> ADP + CoA (R00130, EC 2.7.1.24). Catalysed by dephospho-CoA kinase: coaE (BG05_1457).

## Further reactions
  3-Aminopropanal => beta-Alanine. 3-Aminopropanal + NAD+ + H2O <=> beta-Alanine + NADH + H+ (R00904, EC 1.2.1.3). Catalysed by aldehyde dehydrogenase (NAD+): BG05_2457, BG05_3192, BG05_4619.
  CoA + Apo-[acyl-carrier protein] => Acyl-carrier protein + Adenosine 3',5'-bisphosphate. CoA + Apo-[acyl-carrier protein] <=> Adenosine 3',5'-bisphosphate + Acyl-carrier protein (R01625, EC 2.7.8.7). Catalysed by holo-[acyl-carrier protein] synthase: acpS (BG05_238).
  Pyruvate => (S)-2-Acetolactate. (S)-2-Acetolactate + CO2 <=> 2 Pyruvate (R00226, EC 2.2.1.6). Catalysed by acetolactate synthase I/II/III large subunit: ilvB (BG05_4130), ilvB (BG05_4494), alsS (BG05_5041); acetolactate synthase I/III small subunit: BG05_4129, ilvN (BG05_4493).
  (S)-2-Acetolactate => (R)-2,3-Dihydroxy-3-methylbutanoate. (R)-2,3-Dihydroxy-3-methylbutanoate + NADP+ <=> (S)-2-Acetolactate + NADPH + H+ (R04439, EC 1.1.1.86). Catalysed by ketol-acid reductoisomerase: ilvC (BG05_4128), ilvC (BG05_4492).
  (R)-2,3-Dihydroxy-3-methylbutanoate => 3-Methyl-2-oxobutanoic acid. (R)-2,3-Dihydroxy-3-methylbutanoate <=> 3-Methyl-2-oxobutanoic acid + H2O (R04441, EC 4.2.1.9). Catalysed by dihydroxy-acid dehydratase: ilvD (BG05_4127).
  Pantetheine => Pantetheine 4'-phosphate. ATP + Pantetheine <=> ADP + Pantetheine 4'-phosphate (R02971, EC 2.7.1.33). Catalysed by type III pantothenate kinase: coaX; type II pantothenate kinase: coaA.
  N-((R)-Pantothenoyl)-L-cysteine => (R)-4'-Phosphopantothenoyl-L-cysteine. ATP + N-((R)-Pantothenoyl)-L-cysteine <=> ADP + (R)-4'-Phosphopantothenoyl-L-cysteine (R04391, EC 2.7.1.33). Catalysed by type III pantothenate kinase: coaX; type II pantothenate kinase: coaA.

## Modules complete in this genome
  Valine/isoleucine biosynthesis, pyruvate => valine / 2-oxobutanoate => isoleucine (M00019)
  Pantothenate biosynthesis, valine/L-aspartate => pantothenate (M00119)
  Coenzyme A biosynthesis, pantothenate => CoA (M00120)
